reduced_model_S33 (LewisLabUCSD/iCHO3K): TRANSPORT, PEROXISOMAL
Organism: an organism or community that the file does not name
69 reactions and 28 genes.

reaction | equation | compartment | EC | gene rule | PMID
Transport of 3-Hydroxy-Adipate, Peroxisomal | 3-Hydroxy-Adipate [peroxisome] => 3-Hydroxy-Adipate [cytosol] | several | - | - | -
acetoacetate intracellular transport unknown mechanism | acetoacetate [cytosol] <=> acetoacetate [peroxisome] | several | - | - | -
acetaldehyde peroxisomal diffusion | acetaldehyde [peroxisome] <=> acetaldehyde [cytosol] | several | - | - | -
ADP transporter, peroxisomal | adp c10h12n5o10p2 [cytosol] <=> adp c10h12n5o10p2 [peroxisome] | several | - | Slc25a17 | -
alkyl glycerol phosphate transport | 1-alkyldihydroxyacetone phosphate [cytosol] <=> 1-alkyldihydroxyacetone phosphate [peroxisome] | several | - | - | -
AKG transporter, peroxisome | 2-oxoglutarate [cytosol] <=> 2-oxoglutarate [peroxisome] | several | - | - | -
Active transport | 2-oxoglutarate [cytosol] + isocitrate [peroxisome] <=> isocitrate [cytosol] + 2-oxoglutarate [peroxisome] | several | - | - | -
Oxoglutarate/isocitrate carrier, mitochondrial | 2-oxoglutarate [cytosol] + isocitrate [mitochondrion] <=> 2-oxoglutarate [mitochondrion] + isocitrate [cytosol] | several | - | Slc25a1 | -
AMP transporter, peroxisome | amp c10h12n5o7p [cytosol] <=> amp c10h12n5o7p [peroxisome] | several | - | Slc25a17 | -
fatty acid intracellular transport | atp c10h12n5o13p3 [cytosol] + h2o [cytosol] + arachidyl coenzyme a [cytosol] => H+ [cytosol] + phosphate [cytosol] + adp c10h12n5o10p2 [cytosol] + arachidyl coenzyme a [peroxisome] | several | - | Slc27a1 or Slc27a4 or Cd36 | -
D-aspartate transport, peroxisomal | d-aspartate(1-) [peroxisome] <=> d-aspartate(1-) [cytosol] | several | - | - | -
coenzyme A transport, peroxisomal | CoA [cytosol] <=> CoA [peroxisome] | several | - | Slc25a17 | -
fatty acid intracellular transport | atp c10h12n5o13p3 [cytosol] + h2o [cytosol] + dihomo-gamma-linolenyl coenzyme a [cytosol] <=> H+ [cytosol] + phosphate [cytosol] + adp c10h12n5o10p2 [cytosol] + dihomo-gamma-linolenyl coenzyme a [peroxisome] | several | - | - | -
Sterol carrier protein 2 | atp c10h12n5o13p3 [cytosol] + h2o [cytosol] + 4,8 dimethylnonanoyl-coa [cytosol] <=> H+ [cytosol] + phosphate [cytosol] + adp c10h12n5o10p2 [cytosol] + 4,8 dimethylnonanoyl-coa [peroxisome] | several | - | - | -
Sterol carrier protein 2 | 4,8 dimethylnonanoyl-coa [cytosol] <=> 4,8 dimethylnonanoyl-coa [peroxisome] | several | - | Scp2 | -
EDRxns038 | (5z,9e,14z)-(8xi,11r,12s)-11,12-epoxy-8-hydroxyicosa-5,9,14-trienoate [peroxisome] <=> (5z,9e,14z)-(8xi,11r,12s)-11,12-epoxy-8-hydroxyicosa-5,9,14-trienoate [extracellular space] | several | - | Slc27a1 | -
fatty acid intracellular transport | atp c10h12n5o13p3 [cytosol] + h2o [cytosol] + eicosatetranoyl coenzyme a [cytosol] => H+ [cytosol] + phosphate [cytosol] + adp c10h12n5o10p2 [cytosol] + eicosatetranoyl-coa; (8z,11z,14z,17z)-eicosatetraenoyl-coa [peroxisome] | several | - | Abcd1 and Abcd2 | -
ethanol reversible peroxisomal transport | ethanol [cytosol] <=> ethanol [peroxisome] | several | - | - | -
FADH2 transporter, peroxisomal | FADH2 [cytosol] <=> FADH2 [peroxisome] | several | - | - | -
FAD transporter, peroxisomal | FAD [cytosol] <=> FAD [peroxisome] | several | - | Slc25a17 | -
formyl coa transport | formyl-coa(4-) [peroxisome] <=> formyl-coa(4-) [cytosol] | several | - | - | -
lipid, flip-flop intracellular transport | farnesyl diphosphate [peroxisome] <=> farnesyl diphosphate [endoplasmic reticulum] | several | - | - | -
Glycerol phopshate free diffusion | glycerol 3-phosphate [peroxisome] <=> glycerol 3-phosphate [cytosol] | several | - | - | -
fatty acid intracellular transport | hexacosanoyl coa n c260coa c47h82n7o17p3s [cytosol] <=> hexacosanoyl coa n c260coa c47h82n7o17p3s [peroxisome] | several | - | - | -
7Alpha-Hydroxycholest-4-En-3-One 12Alpha-Hydroxylase | (25r)-3alpha,7alpha,12alpha-trihydroxy-5beta-cholestan-26-oyl coenzyme a [cytosol] <=> 3alpha,7alpha,12alpha-trihydroxy-5beta-cholestanoyl-coa [peroxisome] | several | - | LOC100770995 | -
HMR_3017 | atp c10h12n5o13p3 [cytosol] + h2o [cytosol] + 13z-eicosenoyl coenzyme a [cytosol] => H+ [cytosol] + phosphate [cytosol] + adp c10h12n5o10p2 [cytosol] + 13z-eicosenoyl coenzyme a [peroxisome] | several | - | Idh3g or Pdzd4 or Abcd1 or Slc6a8 or Pnck or Dusp9 or Ssr4 or Srpk3 or Bcap31 or Plxnb3 or L1cam | -
HMR 3023 | 17z-hexacosenoyl coenzyme a [cytosol] => 17z-hexacosenoyl coenzyme a [peroxisome] | several | - | Abcd1 | -
hypoxanthine diffusion in peroxisome | hypoxanthine [cytosol] => hypoxanthine [peroxisome] | several | - | - | -
Transport reaction for malate | (s)-malate(2-) [peroxisome] <=> (s)-malate(2-) [cytosol] | several | - | - | -
NADH transporter, peroxisome | NADH [cytosol] <=> NADH [peroxisome] | several | - | Slc25a17 | -
transport of NAD into peroxisome | NAD+ [peroxisome] <=> NAD+ [cytosol] | several | - | - | -
sodium transport via diffusion (peroxisome) | sodium [cytosol] <=> sodium [peroxisome] | several | - | Pxmp2 or Pex11a or LOC100771214 | -
ammonia peroxisomal transport | ammonium [cytosol] <=> ammonium [peroxisome] | several | - | Pxmp2 or Pex11a or LOC100771214 | -
O2 transport, peroxisomal | o2 [cytosol] <=> o2 [peroxisome] | several | - | - | -
fatty acid intracellular transport | atp c10h12n5o13p3 [cytosol] + h2o [cytosol] + octenoyl coenzyme a [cytosol] <=> H+ [cytosol] + phosphate [cytosol] + adp c10h12n5o10p2 [cytosol] + octanoyl-coa (n-c8:0coa) [peroxisome] | several | - | - | -
fatty acid intracellular transport | atp c10h12n5o13p3 [cytosol] + h2o [cytosol] + 9-octadecenoyl-coa; cis-9-octadecenoyl-coa [cytosol] <=> H+ [cytosol] + phosphate [cytosol] + adp c10h12n5o10p2 [cytosol] + 9-octadecenoyl coenzyme a [peroxisome] | several | - | - | -
Phosphate transporter, peroxisome | phosphate [cytosol] <=> phosphate [peroxisome] | several | - | - | -
pristcoa peroxisomal transport | pristanoyl-coa; 2,6,10,14-tetramethylpentadecanoyl-coa [peroxisome] <=> pristanoyl-coa; 2,6,10,14-tetramethylpentadecanoyl-coa [cytosol] | several | - | - | -
fatty acid intracellular transport | rtotal c [cytosol] <=> rtotal [peroxisome] | several | - | - | -
Sterol carrier protein 2 | phytanoyl-coa(4-) [cytosol] <=> phytanoyl-coa(4-) [peroxisome] | several | - | Scp2 | -
succinate transporter, peroxisome | succinate [cytosol] <=> succinate [peroxisome] | several | - | - | -
SameRxns133 | chloride [peroxisome] <=> chloride [extracellular space] | several | - | - | -
fatty acid intracellular transport | tetracosahexaenoyl coenzyme a [cytosol] <=> tetracosahexaenoyl coenzyme a [peroxisome] | several | - | - | -
fatty acid intracellular transport | tetracosapentaenoyl coenzyme a, n-3 [cytosol] <=> tetracosapentaenoyl coenzyme a, n-3 [peroxisome] | several | - | - | -
fatty acid intracellular transport | tetracosapentaenoyl coenzyme a, n-6 [cytosol] <=> tetracosapentaenoyl coenzyme a, n-6 [peroxisome] | several | - | - | -
fatty acid intracellular transport | tetracosatetraenoyl coenzyme a [cytosol] <=> tetracosatetraenoyl coenzyme a [peroxisome] | several | - | - | -
urate export from peroxisome | urate c5h4n4o3 [peroxisome] => urate c5h4n4o3 [cytosol] | several | - | - | -
Neurotransmitter:Sodium Symporter (NSS) TCDB:2.A.22.3.3 | taurine c2h7no3s [cytosol] => taurine c2h7no3s [peroxisome] | several | - | Slc6a6 | -
MCT 1 Transport reaction | (r)-mevalonate; 3,5-dihydroxy-3-methylvaleric acid [cytosol] <=> (r)-mevalonate; 3,5-dihydroxy-3-methylvaleric acid [peroxisome] | several | - | Slc16a1 | -
ATP-binding Cassette (ABC) TCDB:3.A.1.203.3 | atp c10h12n5o13p3 [cytosol] + h2o [cytosol] + arachidonic acid [cytosol] => H+ [cytosol] + phosphate [cytosol] + adp c10h12n5o10p2 [cytosol] + arachidonic acid [peroxisome] | several | - | Abca1 | -
ATP-binding Cassette (ABC) TCDB:3.A.1.203.3 | atp c10h12n5o13p3 [cytosol] + h2o [cytosol] + linoleic coenzyme a [cytosol] => H+ [cytosol] + phosphate [cytosol] + adp c10h12n5o10p2 [cytosol] + linoleic coenzyme a [peroxisome] | several | - | Abcd1 | -
Major Facilitator(MFS) TCDB:2.A.1.13.1 | H+ [peroxisome] + (s)-lactate [peroxisome] <=> H+ [cytosol] + (s)-lactate [cytosol] | several | - | Slc16a1 | -
ATP-binding Cassette (ABC) TCDB:3.A.1.203.1 | atp c10h12n5o13p3 [cytosol] + h2o [cytosol] + 3alpha,7alpha,12alpha-trihydroxy-5beta-cholestanoate [cytosol] => H+ [cytosol] + phosphate [cytosol] + adp c10h12n5o10p2 [cytosol] + 3alpha,7alpha,12alpha-trihydroxy-5beta-cholestanoate [peroxisome] | several | - | Abcd3 | -
ATP-binding Cassette (ABC) TCDB:3.A.1.203.1 | atp c10h12n5o13p3 [cytosol] + h2o [cytosol] + 3alpha,7alpha-dihydroxy-5beta-cholestanate [cytosol] => H+ [cytosol] + phosphate [cytosol] + adp c10h12n5o10p2 [cytosol] + 3alpha,7alpha-dihydroxy-5beta-cholestanate [peroxisome] | several | - | Abcd3 | -
Transportof 3-Hydroxy-Sebacic Acid, Peroxisomal | 3-Hydroxydecanedioic acid [peroxisome] => 3-Hydroxydecanedioic acid [cytosol] | several | - | - | -
Transport of 3-Hydoxy-Suberic Acid, Peroxisomal | 3-Hydroxysuberic acid [peroxisome] => 3-Hydroxysuberic acid [cytosol] | several | - | - | -
Transport of 25(r)tetrahca coenzyme a, peroxisomal | 25(r)tetrahca coenzyme a [cytosol] <=> 25(r)tetrahca coenzyme a [peroxisome] | several | - | - | -
Transport of 3,7,24thca coenzyme a, peroxisomal | 3,7,24thca coenzyme a [cytosol] <=> 3,7,24thca coenzyme a [peroxisome] | several | - | - | -
HMR_7596 | o-alkylglycerone phosphate(2-) [cytosol] <=> o-alkylglycerone phosphate(2-) [peroxisome] | several | - | - | -
HMR_2575 | 5,8,11,14,17-eicosapentenoic acid [cytosol] <=> 5,8,11,14,17-eicosapentenoic acid [peroxisome] | several | - | - | -
Transport of Bytyrylcarnitine from Peroxisomes | butyryl carnitine [peroxisome] <=> butyryl carnitine [cytosol] | several | - | Slc25a20 | -
Esterification of Butyrylcoa to Butyrylcarnitine for Transport | butanoyl-coa + l-carnitine <=> CoA + butyryl carnitine | peroxisome | - | Crot | -
Esterification of Of Hexanoylcoa for Transport into Cytosol | l-carnitine + hexanoyl-coa (n-c6:0coa) <=> CoA + hexanoyl carnitine | peroxisome | - | Crot | -
Transport of Hexanoylcarnitine into Cytosol | hexanoyl carnitine [peroxisome] <=> hexanoyl carnitine [cytosol] | several | - | Slc25a20 | -
carnitine-propcarnitine carrier, peroxisomal | l-carnitine [cytosol] + propionyl-carnitine [peroxisome] => l-carnitine [peroxisome] + propionyl-carnitine [cytosol] | several | - | - | -
carnitine/acyl carnitine translocase, peroxisome | l-carnitine [peroxisome] + Malonylcarnitine [cytosol] => l-carnitine [cytosol] + Malonylcarnitine [peroxisome] | several | - | - | -
carnitine/acyl carnitine translocase, peroxisome | l-carnitine [cytosol] + octanoyl carnitine [peroxisome] => l-carnitine [peroxisome] + octanoyl carnitine [cytosol] | several | - | Crot | -
carnitine/acyl carnitine translocase, peroxisome | l-carnitine [cytosol] + linoleyl carnitine [peroxisome] => l-carnitine [peroxisome] + linoleyl carnitine [cytosol] | several | - | - | -
carnitine/acyl carnitine translocase, ER | l-carnitine [cytosol] + c20:4 carnitine [endoplasmic reticulum] <=> l-carnitine [endoplasmic reticulum] + c20:4 carnitine [cytosol] | several | - | - | -